One subsystem of AGORA2 Escherichia coli KTE227, a genome-scale metabolic model of Escherichia coli KTE227, version 2.01: 5 reactions and 3 genes.

- CMP-N-acetyl-beta-neuraminate(2-) + ganglioside GM1 ⇌ CMP + GD1b + H+ in the cytosol. GD1b synthase, encoded by WP_000347226.1 or A17S_RS16555.
- N-Acetyl-D-galactosaminyl-1,4-beta-N-acetylneuraminyl-2,3-alpha-D- galactosyl-1,4-beta-D-glucosylceramide + CMP-N-acetyl-beta-neuraminate(2-) ⇌ CMP + GD2 + H+ in the cytosol. GD2 synthase, encoded by WP_000347226.1 or A17S_RS16555.
- CMP-N-acetyl-beta-neuraminate(2-) + GT1a ⇌ CMP + GQ1 + H+ in the cytosol. GQ1 synthase, encoded by A17S_RS16555 or WP_000347226.1.
- CMP-N-acetyl-beta-neuraminate(2-) + N-acetylneuraminosyl-D-galactosyl-N-acetyl-D-galactosaminyl-(N-acetylneuraminosyl)-D-galactosyl-D-glucosylceramide dianion ⇌ CMP + GT1b + H+ in the cytosol. GT1b synthase, encoded by A17S_RS16555 or WP_000347226.1.
- GT1b + H2O → N-acetylneuraminate + GD1b in the cytosol. Sialidase, Cytosol (Neu2), encoded by WP_000871492.1.

Genes: WP_000347226.1, A17S_RS16555, WP_000871492.1

Subsystem: O-glycan degradation